Glycerophospholipid metabolism in Klebsiella pneumoniae subsp. pneumoniae MGH 78578 (part 2 of 2)
Subsystem of Published model iYL1228, a genome-scale metabolic model of Klebsiella pneumoniae subsp. pneumoniae MGH 78578. It holds 227 reactions and 22 genes.
The model file names no subsystems; reactions are grouped by the subsystem or pathway that their identifiers have in BiGG, VMH, KEGG or MetaCyc, so a group may be only a fragment of its pathway.

116. 2-acyl-glycerophospho-glycerol acyltransferase (n-C18:0) (2AGPGAT180)
   2-Acyl-sn-glycero-3-phosphoglycerol (n-C18:0) + ATP + octadecanoate (n-C18:0) → AMP + Phosphatidylglycerol (dioctadecanoyl, n-C18:0) + Diphosphate  (cytoplasm)
   Genes: KPN_03245

117. Lysophospholipase L2 (2-acylglycerophosphotidate, n-C18:1) (LPLIPAL2A181)
   2-octadec-11-enoyl-sn-glycerol 3-phosphate + H2O → Glycerol 3-phosphate + 2 H+ + octadecenoate (n-C18:1)  (cytoplasm)
   Genes: KPN_04321

118. 2-acyl-glycerophospho-ethanolamine acyltransferase (n-C18:1) (2AGPEAT181)
   2-Acyl-sn-glycero-3-phosphoethanolamine (n-C18:1) + ATP + octadecenoate (n-C18:1) → AMP + phosphatidylethanolamine (dioctadec-11-enoyl, n-C18:1) + Diphosphate  (cytoplasm)
   Genes: KPN_03245

119. 2-acyl-glycerophospho-glycerol acyltransferase (n-C18:1) (2AGPGAT181)
   2-Acyl-sn-glycero-3-phosphoglycerol (n-C18:1) + ATP + octadecenoate (n-C18:1) → AMP + Phosphatidylglycerol (dioctadec-11-enoyl, n-C18:1) + Diphosphate  (cytoplasm)
   Genes: KPN_03245

120. Lysophospholipase L2 (2-acylglycerophosphoethanolamine, n-C12:0) (LPLIPAL2E120)
   2-Acyl-sn-glycero-3-phosphoethanolamine (n-C12:0) + H2O → Dodecanoate (n-C12:0) + sn-Glycero-3-phosphoethanolamine + H+  (cytoplasm)
   Genes: KPN_04321

121. Lysophospholipase L2 (2-acylglycerophosphoethanolamine, n-C14:0) (LPLIPAL2E140)
   2-Acyl-sn-glycero-3-phosphoethanolamine (n-C14:0) + H2O → sn-Glycero-3-phosphoethanolamine + H+ + tetradecanoate (n-C14:0)  (cytoplasm)
   Genes: KPN_04321

122. Lysophospholipase L2 (2-acylglycerophosphoethanolamine, n-C14:1) (LPLIPAL2E141)
   2-Acyl-sn-glycero-3-phosphoethanolamine (n-C14:1) + H2O → sn-Glycero-3-phosphoethanolamine + H+ + tetradecenoate (n-C14:1)  (cytoplasm)
   Genes: KPN_04321

123. Lysophospholipase L2 (2-acylglycerophosphoethanolamine, n-C16:0) (LPLIPAL2E160), EC 3.1.1.5
   2-Acyl-sn-glycero-3-phosphoethanolamine (n-C16:0) + H2O → sn-Glycero-3-phosphoethanolamine + H+ + Hexadecanoate (n-C16:0)  (cytoplasm)
   Genes: KPN_04321

124. Lysophospholipase L2 (2-acylglycerophosphoethanolamine, n-C16:1) (LPLIPAL2E161)
   2-Acyl-sn-glycero-3-phosphoethanolamine (n-C16:1) + H2O → sn-Glycero-3-phosphoethanolamine + H+ + Hexadecenoate (n-C16:1)  (cytoplasm)
   Genes: KPN_04321

125. Lysophospholipase L2 (2-acylglycerophosphoethanolamine, n-C18:0) (LPLIPAL2E180), EC 3.1.1.5
   2-Acyl-sn-glycero-3-phosphoethanolamine (n-C18:0) + H2O → sn-Glycero-3-phosphoethanolamine + H+ + octadecanoate (n-C18:0)  (cytoplasm)
   Genes: KPN_04321

126. Lysophospholipase L2 (2-acylglycerophosphoethanolamine, n-C18:1) (LPLIPAL2E181)
   2-Acyl-sn-glycero-3-phosphoethanolamine (n-C18:1) + H2O → sn-Glycero-3-phosphoethanolamine + H+ + octadecenoate (n-C18:1)  (cytoplasm)
   Genes: KPN_04321

127. Lysophospholipase L2 (2-acylglycerophosphoglycerol, n-C12:0) (LPLIPAL2G120)
   2-Acyl-sn-glycero-3-phosphoglycerol (n-C12:0) + H2O → Dodecanoate (n-C12:0) + Glycerophosphoglycerol + H+  (cytoplasm)
   Genes: KPN_04321

128. Lysophospholipase L2 (2-acylglycerophosphoglycerol, n-C14:0) (LPLIPAL2G140)
   2-Acyl-sn-glycero-3-phosphoglycerol (n-C14:0) + H2O → Glycerophosphoglycerol + H+ + tetradecanoate (n-C14:0)  (cytoplasm)
   Genes: KPN_04321

129. Lysophospholipase L2 (2-acylglycerophosphoglycerol, n-C14:1) (LPLIPAL2G141)
   2-Acyl-sn-glycero-3-phosphoglycerol (n-C14:1) + H2O → Glycerophosphoglycerol + H+ + tetradecenoate (n-C14:1)  (cytoplasm)
   Genes: KPN_04321

130. Lysophospholipase L2 (2-acylglycerophosphoglycerol, n-C16:0) (LPLIPAL2G160)
   2-Acyl-sn-glycero-3-phosphoglycerol (n-C16:0) + H2O → Glycerophosphoglycerol + H+ + Hexadecanoate (n-C16:0)  (cytoplasm)
   Genes: KPN_04321

131. Lysophospholipase L2 (2-acylglycerophosphoglycerol, n-C16:1) (LPLIPAL2G161)
   2-Acyl-sn-glycero-3-phosphoglycerol (n-C16:1) + H2O → Glycerophosphoglycerol + H+ + Hexadecenoate (n-C16:1)  (cytoplasm)
   Genes: KPN_04321

132. Lysophospholipase L2 (2-acylglycerophosphoglycerol, n-C18:0) (LPLIPAL2G180)
   2-Acyl-sn-glycero-3-phosphoglycerol (n-C18:0) + H2O → Glycerophosphoglycerol + H+ + octadecanoate (n-C18:0)  (cytoplasm)
   Genes: KPN_04321

133. Lysophospholipase L2 (2-acylglycerophosphoglycerol, n-C18:1) (LPLIPAL2G181)
   2-Acyl-sn-glycero-3-phosphoglycerol (n-C18:1) + H2O → Glycerophosphoglycerol + H+ + octadecenoate (n-C18:1)  (cytoplasm)
   Genes: KPN_04321

134. phosphatidylglycerol phosphate phosphatase (periplasm, n-C14:0) (PGPP120pp), EC 3.1.3.27
   H2O + Phosphatidylglycerophosphate (didodecanoyl, n-C12:0) → Phosphatidylglycerol (didodecanoyl, n-C12:0) + Phosphate  (periplasm)
   Genes: KPN_00370 or KPN_01274

135. cardiolipin synthase (periplasmic, n-C12:0) (CLPNS120pp)
   2 Phosphatidylglycerol (didodecanoyl, n-C12:0) ⇌ cardiolipin (tetradodecanoyl, n-C12:0) + Glycerol  (periplasm)
   Genes: KPN_00817 or KPN_02190

136. cardiolipin hydrolase (periplasm, n-C12:0) (CLPNH120pp)
   cardiolipin (tetradodecanoyl, n-C12:0) + H2O → H+ + 1,2-didodecanoyl-sn-glycerol 3-phosphate + Phosphatidylglycerol (didodecanoyl, n-C12:0)  (periplasm)

137. Phosphatidate phosphatase (periplasmic, n-C12:0) (PAPA120pp)
   H2O + 1,2-didodecanoyl-sn-glycerol 3-phosphate → 1,2-Diacyl-sn-glycerol (didodecanoyl, n-C12:0) + Phosphate  (periplasm)
   Genes: KPN_01274

138. Phospholipase A1 (phosphatidate, n-C12:0) (periplasm) (PLIPA1A120pp), EC 3.1.1.32
   H2O + 1,2-didodecanoyl-sn-glycerol 3-phosphate → 2-dodecanoyl-sn-glycerol 3-phosphate + Dodecanoate (n-C12:0)  (periplasm)
   Genes: KPN_04316

139. Phospholipase A2 (phosphatidate, n-C12:0) (periplasm) (PLIPA2A120pp), EC 3.1.1.4
   H2O + 1,2-didodecanoyl-sn-glycerol 3-phosphate → 1-dodecanoyl-sn-glycerol 3-phosphate + Dodecanoate (n-C12:0) + H+  (periplasm)
   Genes: KPN_04316

140. Lysophospholipase L1 (2-acylglycerophosphotidate, n-C12:0) (periplasm) (LPLIPAL1A120pp), EC 3.1.1.5
   1-dodecanoyl-sn-glycerol 3-phosphate + H2O → Dodecanoate (n-C12:0) + Glycerol 3-phosphate + H+  (periplasm)
   Genes: KPN_00472

141. Phospholipase A1 (phosphatidylglycerol, n-C12:0) (periplasm) (PLIPA1G120pp)
   H2O + Phosphatidylglycerol (didodecanoyl, n-C12:0) → 2-Acyl-sn-glycero-3-phosphoglycerol (n-C12:0) + Dodecanoate (n-C12:0) + H+  (periplasm)
   Genes: KPN_04316

142. Phospholipase A2 (phosphatidylglycerol, n-C12:0) (periplasm) (PLIPA2G120pp)
   H2O + Phosphatidylglycerol (didodecanoyl, n-C12:0) → 1-Acyl-sn-glycero-3-phosphoglycerol (n-C12:0) + Dodecanoate (n-C12:0) + H+  (periplasm)
   Genes: KPN_04316

143. Lysophospholipase L1 (2-acylglycerophosphoglycerol, n-C12:0) (periplasm) (LPLIPAL1G120pp)
   1-Acyl-sn-glycero-3-phosphoglycerol (n-C12:0) + H2O → Dodecanoate (n-C12:0) + Glycerophosphoglycerol + H+  (periplasm)
   Genes: KPN_00472

144. Glycerophosphodiester phosphodiesterase (Glycerophosphoglycerol) (GPDDA4pp), EC 3.1.4.46
   Glycerophosphoglycerol + H2O → Glycerol 3-phosphate + Glycerol + H+  (periplasm)
   Genes: KPN_02645

145. cardiolipin synthase (periplasmic, n-C14:0) (CLPNS140pp)
   2 Phosphatidylglycerol (ditetradecanoyl, n-C14:0) ⇌ cardiolipin (tetratetradecanoyl, n-C14:0) + Glycerol  (periplasm)
   Genes: KPN_00817 or KPN_02190

146. cardiolipin hydrolase (periplasm, n-C14:0) (CLPNH140pp)
   cardiolipin (tetratetradecanoyl, n-C14:0) + H2O → H+ + 1,2-ditetradecanoyl-sn-glycerol 3-phosphate + Phosphatidylglycerol (ditetradecanoyl, n-C14:0)  (periplasm)

147. Phosphatidate phosphatase (periplasmic, n-C14:0) (PAPA140pp)
   H2O + 1,2-ditetradecanoyl-sn-glycerol 3-phosphate → 1,2-Diacyl-sn-glycerol (ditetradecanoyl, n-C14:0) + Phosphate  (periplasm)
   Genes: KPN_01274

148. Phospholipase A1 (phosphatidate, n-C14:0) (periplasm) (PLIPA1A140pp), EC 3.1.1.32
   H2O + 1,2-ditetradecanoyl-sn-glycerol 3-phosphate → 2-tetradecanoyl-sn-glycerol 3-phosphate + tetradecanoate (n-C14:0)  (periplasm)
   Genes: KPN_04316

149. Phospholipase A2 (phosphatidate, n-C14:0) (periplasm) (PLIPA2A140pp), EC 3.1.1.4
   H2O + 1,2-ditetradecanoyl-sn-glycerol 3-phosphate → 1-tetradecanoyl-sn-glycerol 3-phosphate + H+ + tetradecanoate (n-C14:0)  (periplasm)
   Genes: KPN_04316

150. Lysophospholipase L1 (2-acylglycerophosphotidate, n-C14:0) (periplasm) (LPLIPAL1A140pp), EC 3.1.1.5
   1-tetradecanoyl-sn-glycerol 3-phosphate + H2O → Glycerol 3-phosphate + H+ + tetradecanoate (n-C14:0)  (periplasm)
   Genes: KPN_00472

151. Phospholipase A1 (phosphatidylglycerol, n-C14:0) (periplasm) (PLIPA1G140pp)
   H2O + Phosphatidylglycerol (ditetradecanoyl, n-C14:0) → 2-Acyl-sn-glycero-3-phosphoglycerol (n-C14:0) + H+ + tetradecanoate (n-C14:0)  (periplasm)
   Genes: KPN_04316

152. Phospholipase A2 (phosphatidylglycerol, n-C14:0) (periplasm) (PLIPA2G140pp)
   H2O + Phosphatidylglycerol (ditetradecanoyl, n-C14:0) → 1-Acyl-sn-glycero-3-phosphoglycerol (n-C14:0) + H+ + tetradecanoate (n-C14:0)  (periplasm)
   Genes: KPN_04316

153. Lysophospholipase L1 (2-acylglycerophosphoglycerol, n-C14:0) (periplasm) (LPLIPAL1G140pp)
   1-Acyl-sn-glycero-3-phosphoglycerol (n-C14:0) + H2O → Glycerophosphoglycerol + H+ + tetradecanoate (n-C14:0)  (periplasm)
   Genes: KPN_00472

154. cardiolipin synthase (periplasmic, n-C14:1) (CLPNS141pp)
   2 Phosphatidylglycerol (ditetradec-7-enoyl, n-C14:1) ⇌ cardiolipin (tetratetradec-7-enoyl, n-C14:1) + Glycerol  (periplasm)
   Genes: KPN_00817 or KPN_02190

155. cardiolipin hydrolase (periplasm, n-C14:1) (CLPNH141pp)
   cardiolipin (tetratetradec-7-enoyl, n-C14:1) + H2O → H+ + 1,2-ditetradec-7-enoyl-sn-glycerol 3-phosphate + Phosphatidylglycerol (ditetradec-7-enoyl, n-C14:1)  (periplasm)

156. Phosphatidate phosphatase (periplasmic, n-C14:1) (PAPA141pp)
   H2O + 1,2-ditetradec-7-enoyl-sn-glycerol 3-phosphate → 1,2-Diacyl-sn-glycerol (ditetradec-7-enoyl, n-C14:1) + Phosphate  (periplasm)
   Genes: KPN_01274

157. Phospholipase A1 (phosphatidate, n-C14:1) (periplasm) (PLIPA1A141pp), EC 3.1.1.32
   H2O + 1,2-ditetradec-7-enoyl-sn-glycerol 3-phosphate → 2-tetradec-7-enoyl-sn-glycerol 3-phosphate + tetradecenoate (n-C14:1)  (periplasm)
   Genes: KPN_04316

158. Phospholipase A2 (phosphatidate, n-C14:1) (periplasm) (PLIPA2A141pp), EC 3.1.1.4
   H2O + 1,2-ditetradec-7-enoyl-sn-glycerol 3-phosphate → 1-tetradec-7-enoyl-sn-glycerol 3-phosphate + H+ + tetradecenoate (n-C14:1)  (periplasm)
   Genes: KPN_04316

159. Lysophospholipase L1 (2-acylglycerophosphotidate, n-C14:1) (periplasm) (LPLIPAL1A141pp), EC 3.1.1.5
   1-tetradec-7-enoyl-sn-glycerol 3-phosphate + H2O → Glycerol 3-phosphate + H+ + tetradecenoate (n-C14:1)  (periplasm)
   Genes: KPN_00472

160. Phospholipase A1 (phosphatidylglycerol, n-C14:1) (periplasm) (PLIPA1G141pp)
   H2O + Phosphatidylglycerol (ditetradec-7-enoyl, n-C14:1) → 2-Acyl-sn-glycero-3-phosphoglycerol (n-C14:1) + H+ + tetradecenoate (n-C14:1)  (periplasm)
   Genes: KPN_04316

161. Phospholipase A2 (phosphatidylglycerol, n-C14:1) (periplasm) (PLIPA2G141pp)
   H2O + Phosphatidylglycerol (ditetradec-7-enoyl, n-C14:1) → 1-Acyl-sn-glycero-3-phosphoglycerol (n-C14:1) + H+ + tetradecenoate (n-C14:1)  (periplasm)
   Genes: KPN_04316

162. Lysophospholipase L1 (2-acylglycerophosphoglycerol, n-C14:1) (periplasm) (LPLIPAL1G141pp)
   1-Acyl-sn-glycero-3-phosphoglycerol (n-C14:1) + H2O → Glycerophosphoglycerol + H+ + tetradecenoate (n-C14:1)  (periplasm)
   Genes: KPN_00472

163. cardiolipin synthase (periplasmic, n-C16:0) (CLPNS160pp)
   2 Phosphatidylglycerol (dihexadecanoyl, n-C16:0) ⇌ cardiolipin (tetrahexadecanoyl, n-C16:0) + Glycerol  (periplasm)
   Genes: KPN_00817 or KPN_02190

164. cardiolipin hydrolase (periplasm, n-C16:0) (CLPNH160pp)
   cardiolipin (tetrahexadecanoyl, n-C16:0) + H2O → H+ + 1,2-dihexadecanoyl-sn-glycerol 3-phosphate + Phosphatidylglycerol (dihexadecanoyl, n-C16:0)  (periplasm)

165. Phosphatidate phosphatase (periplasmic, n-C16:0) (PAPA160pp), EC 3.1.3.4
   H2O + 1,2-dihexadecanoyl-sn-glycerol 3-phosphate → 1,2-Diacyl-sn-glycerol (dihexadecanoyl, n-C16:0) + Phosphate  (periplasm)
   Genes: KPN_01274

166. Phospholipase A1 (phosphatidate, n-C16:0) (periplasm) (PLIPA1A160pp), EC 3.1.1.32
   H2O + 1,2-dihexadecanoyl-sn-glycerol 3-phosphate → 2-hexadecanoyl-sn-glycerol 3-phosphate + Hexadecanoate (n-C16:0)  (periplasm)
   Genes: KPN_04316

167. Phospholipase A2 (phosphatidate, n-C16:0) (periplasm) (PLIPA2A160pp), EC 3.1.1.4
   H2O + 1,2-dihexadecanoyl-sn-glycerol 3-phosphate → 1-hexadecanoyl-sn-glycerol 3-phosphate + H+ + Hexadecanoate (n-C16:0)  (periplasm)
   Genes: KPN_04316

168. Lysophospholipase L1 (2-acylglycerophosphotidate, n-C16:0) (periplasm) (LPLIPAL1A160pp), EC 3.1.1.5
   1-hexadecanoyl-sn-glycerol 3-phosphate + H2O → Glycerol 3-phosphate + H+ + Hexadecanoate (n-C16:0)  (periplasm)
   Genes: KPN_00472

169. apolipoprotein N-acyltransferase (phosphatidylglycerol, periplasm) (ALPATG160pp)
   applipoprotein + Phosphatidylglycerol (dihexadecanoyl, n-C16:0) → 2-Acyl-sn-glycero-3-phosphoglycerol (n-C16:0) + lipoprotein  (periplasm)
   Genes: KPN_02134 and KPN_00682

170. Phospholipase A1 (phosphatidylglycerol, n-C16:0) (periplasm) (PLIPA1G160pp)
   H2O + Phosphatidylglycerol (dihexadecanoyl, n-C16:0) → 2-Acyl-sn-glycero-3-phosphoglycerol (n-C16:0) + H+ + Hexadecanoate (n-C16:0)  (periplasm)
   Genes: KPN_04316

171. Phospholipase A2 (phosphatidylglycerol, n-C16:0) (periplasm) (PLIPA2G160pp)
   H2O + Phosphatidylglycerol (dihexadecanoyl, n-C16:0) → 1-Acyl-sn-glycero-3-phosphoglycerol (n-C16:0) + H+ + Hexadecanoate (n-C16:0)  (periplasm)
   Genes: KPN_04316

172. Lysophospholipase L1 (2-acylglycerophosphoglycerol, n-C16:0) (periplasm) (LPLIPAL1G160pp)
   1-Acyl-sn-glycero-3-phosphoglycerol (n-C16:0) + H2O → Glycerophosphoglycerol + H+ + Hexadecanoate (n-C16:0)  (periplasm)
   Genes: KPN_00472

173. cardiolipin synthase (periplasmic, n-C16:1) (CLPNS161pp)
   2 Phosphatidylglycerol (dihexadec-9-enoyl, n-C16:1) ⇌ cardiolipin (tetrahexadec-9-enoyl, n-C16:1) + Glycerol  (periplasm)
   Genes: KPN_00817 or KPN_02190

174. cardiolipin hydrolase (periplasm, n-C16:1) (CLPNH161pp)
   cardiolipin (tetrahexadec-9-enoyl, n-C16:1) + H2O → H+ + 1,2-dihexadec-9-enoyl-sn-glycerol 3-phosphate + Phosphatidylglycerol (dihexadec-9-enoyl, n-C16:1)  (periplasm)

175. Phosphatidate phosphatase (periplasmic, n-C16:1) (PAPA161pp)
   H2O + 1,2-dihexadec-9-enoyl-sn-glycerol 3-phosphate → 1,2-Diacyl-sn-glycerol (dihexadec-9-enoyl, n-C16:1) + Phosphate  (periplasm)
   Genes: KPN_01274

176. Phospholipase A1 (phosphatidate, n-C16:1) (periplasm) (PLIPA1A161pp)
   H2O + 1,2-dihexadec-9-enoyl-sn-glycerol 3-phosphate → 2-hexadec-9-enoyl-sn-glycerol 3-phosphate + Hexadecenoate (n-C16:1)  (periplasm)
   Genes: KPN_04316

177. Phospholipase A2 (phosphatidate, n-C16:1) (periplasm) (PLIPA2A161pp)
   H2O + 1,2-dihexadec-9-enoyl-sn-glycerol 3-phosphate → 1-hexadec-9-enoyl-sn-glycerol 3-phosphate + H+ + Hexadecenoate (n-C16:1)  (periplasm)
   Genes: KPN_04316

178. Lysophospholipase L1 (2-acylglycerophosphotidate, n-C16:1) (periplasm) (LPLIPAL1A161pp)
   1-hexadec-9-enoyl-sn-glycerol 3-phosphate + H2O → Glycerol 3-phosphate + H+ + Hexadecenoate (n-C16:1)  (periplasm)
   Genes: KPN_00472

179. Phospholipase A1 (phosphatidylglycerol, n-C16:1) (periplasm) (PLIPA1G161pp)
   H2O + Phosphatidylglycerol (dihexadec-9-enoyl, n-C16:1) → 2-Acyl-sn-glycero-3-phosphoglycerol (n-C16:1) + H+ + Hexadecenoate (n-C16:1)  (periplasm)
   Genes: KPN_04316

180. Phospholipase A2 (phosphatidylglycerol, n-C16:1) (periplasm) (PLIPA2G161pp)
   H2O + Phosphatidylglycerol (dihexadec-9-enoyl, n-C16:1) → 1-Acyl-sn-glycero-3-phosphoglycerol (n-C16:1) + H+ + Hexadecenoate (n-C16:1)  (periplasm)
   Genes: KPN_04316

181. Lysophospholipase L1 (2-acylglycerophosphoglycerol, n-C16:1) (periplasm) (LPLIPAL1G161pp)
   1-Acyl-sn-glycero-3-phosphoglycerol (n-C16:1) + H2O → Glycerophosphoglycerol + H+ + Hexadecenoate (n-C16:1)  (periplasm)
   Genes: KPN_00472

182. cardiolipin synthase (periplasmic, n-C18:0) (CLPNS180pp)
   2 Phosphatidylglycerol (dioctadecanoyl, n-C18:0) ⇌ cardiolipin (tetraoctadecanoyl, n-C18:0) + Glycerol  (periplasm)
   Genes: KPN_00817 or KPN_02190

183. cardiolipin hydrolase (periplasm, n-C18:0) (CLPNH180pp)
   cardiolipin (tetraoctadecanoyl, n-C18:0) + H2O → H+ + 1,2-dioctadecanoyl-sn-glycerol 3-phosphate + Phosphatidylglycerol (dioctadecanoyl, n-C18:0)  (periplasm)

184. Phosphatidate phosphatase (periplasmic, n-C18:0) (PAPA180pp)
   H2O + 1,2-dioctadecanoyl-sn-glycerol 3-phosphate → 1,2-Diacyl-sn-glycerol (dioctadecanoyl, n-C18:0) + Phosphate  (periplasm)
   Genes: KPN_01274

185. Phospholipase A1 (phosphatidate, n-C18:0) (periplasm) (PLIPA1A180pp), EC 3.1.1.32
   H2O + 1,2-dioctadecanoyl-sn-glycerol 3-phosphate → 2-octadecanoyl-sn-glycerol 3-phosphate + octadecanoate (n-C18:0)  (periplasm)
   Genes: KPN_04316

186. Phospholipase A2 (phosphatidate, n-C18:0) (periplasm) (PLIPA2A180pp), EC 3.1.1.4
   H2O + 1,2-dioctadecanoyl-sn-glycerol 3-phosphate → 1-octadecanoyl-sn-glycerol 3-phosphate + H+ + octadecanoate (n-C18:0)  (periplasm)
   Genes: KPN_04316

187. Lysophospholipase L1 (2-acylglycerophosphotidate, n-C18:0) (periplasm) (LPLIPAL1A180pp), EC 3.1.1.5
   1-octadecanoyl-sn-glycerol 3-phosphate + H2O → Glycerol 3-phosphate + H+ + octadecanoate (n-C18:0)  (periplasm)
   Genes: KPN_00472

188. Phospholipase A1 (phosphatidylglycerol, n-C18:0) (periplasm) (PLIPA1G180pp)
   H2O + Phosphatidylglycerol (dioctadecanoyl, n-C18:0) → 2-Acyl-sn-glycero-3-phosphoglycerol (n-C18:0) + H+ + octadecanoate (n-C18:0)  (periplasm)
   Genes: KPN_04316

189. Phospholipase A2 (phosphatidylglycerol, n-C18:0) (periplasm) (PLIPA2G180pp)
   H2O + Phosphatidylglycerol (dioctadecanoyl, n-C18:0) → 1-Acyl-sn-glycero-3-phosphoglycerol (n-C18:0) + H+ + octadecanoate (n-C18:0)  (periplasm)
   Genes: KPN_04316

190. Lysophospholipase L1 (2-acylglycerophosphoglycerol, n-C18:0) (periplasm) (LPLIPAL1G180pp)
   1-Acyl-sn-glycero-3-phosphoglycerol (n-C18:0) + H2O → Glycerophosphoglycerol + H+ + octadecanoate (n-C18:0)  (periplasm)
   Genes: KPN_00472

191. cardiolipin synthase (periplasmic, n-C18:1) (CLPNS181pp)
   2 Phosphatidylglycerol (dioctadec-11-enoyl, n-C18:1) ⇌ cardiolipin (tetraoctadec-11-enoyl, n-C18:1) + Glycerol  (periplasm)
   Genes: KPN_02190 or KPN_00817

192. cardiolipin hydrolase (periplasm, n-C18:1) (CLPNH181pp)
   cardiolipin (tetraoctadec-11-enoyl, n-C18:1) + H2O → H+ + 1,2-dioctadec-11-enoyl-sn-glycerol 3-phosphate + Phosphatidylglycerol (dioctadec-11-enoyl, n-C18:1)  (periplasm)

193. Phosphatidate phosphatase (periplasmic, n-C18:1) (PAPA181pp)
   H2O + 1,2-dioctadec-11-enoyl-sn-glycerol 3-phosphate → 1,2-Diacyl-sn-glycerol (dioctadec-11-enoyl, n-C18:1) + Phosphate  (periplasm)
   Genes: KPN_01274

194. Phospholipase A1 (phosphatidate, n-C18:1) (periplasm) (PLIPA1A181pp)
   H2O + 1,2-dioctadec-11-enoyl-sn-glycerol 3-phosphate → 2-octadec-11-enoyl-sn-glycerol 3-phosphate + octadecenoate (n-C18:1)  (periplasm)
   Genes: KPN_04316

195. Phospholipase A2 (phosphatidate, n-C18:1) (periplasm) (PLIPA2A181pp)
   H2O + 1,2-dioctadec-11-enoyl-sn-glycerol 3-phosphate → 1-octadec-11-enoyl-sn-glycerol 3-phosphate + H+ + octadecenoate (n-C18:1)  (periplasm)
   Genes: KPN_04316

196. Lysophospholipase L1 (2-acylglycerophosphotidate, n-C18:1) (periplasm) (LPLIPAL1A181pp)
   1-octadec-11-enoyl-sn-glycerol 3-phosphate + H2O → Glycerol 3-phosphate + H+ + octadecenoate (n-C18:1)  (periplasm)
   Genes: KPN_00472

197. Phospholipase A1 (phosphatidylglycerol, n-C18:1) (periplasm) (PLIPA1G181pp)
   H2O + Phosphatidylglycerol (dioctadec-11-enoyl, n-C18:1) → 2-Acyl-sn-glycero-3-phosphoglycerol (n-C18:1) + H+ + octadecenoate (n-C18:1)  (periplasm)
   Genes: KPN_04316

198. Phospholipase A2 (phosphatidylglycerol, n-C18:1) (periplasm) (PLIPA2G181pp)
   H2O + Phosphatidylglycerol (dioctadec-11-enoyl, n-C18:1) → 1-Acyl-sn-glycero-3-phosphoglycerol (n-C18:1) + H+ + octadecenoate (n-C18:1)  (periplasm)
   Genes: KPN_04316

199. Lysophospholipase L1 (2-acylglycerophosphoglycerol, n-C18:1) (periplasm) (LPLIPAL1G181pp)
   1-Acyl-sn-glycero-3-phosphoglycerol (n-C18:1) + H2O → Glycerophosphoglycerol + H+ + octadecenoate (n-C18:1)  (periplasm)
   Genes: KPN_00472

200. phosphatidylglycerol phosphate phosphatase (periplasm, n-C14:0) (PGPP140pp)
   H2O + Phosphatidylglycerophosphate (ditetradecanoyl, n-C14:0) → Phosphatidylglycerol (ditetradecanoyl, n-C14:0) + Phosphate  (periplasm)
   Genes: KPN_01274 or KPN_00370

201. phosphatidylglycerol phosphate phosphatase (periplasm, n-C14:1) (PGPP141pp)
   H2O + Phosphatidylglycerophosphate (ditetradec-7-enoyl, n-C14:1) → Phosphatidylglycerol (ditetradec-7-enoyl, n-C14:1) + Phosphate  (periplasm)
   Genes: KPN_01274 or KPN_00370

202. phosphatidylglycerol phosphate phosphatase (periplasm, n-C16:0) (PGPP160pp), EC 3.1.3.27
   H2O + Phosphatidylglycerophosphate (dihexadecanoyl, n-C16:0) → Phosphatidylglycerol (dihexadecanoyl, n-C16:0) + Phosphate  (periplasm)
   Genes: KPN_00370 or KPN_01274

203. phosphatidylglycerol phosphate phosphatase (periplasm, n-C16:1) (PGPP161pp), EC 3.1.3.27
   H2O + Phosphatidylglycerophosphate (dihexadec-9-enoyl, n-C16:1) → Phosphatidylglycerol (dihexadec-9-enoyl, n-C16:1) + Phosphate  (periplasm)
   Genes: KPN_01274 or KPN_00370

204. phosphatidylglycerol phosphate phosphatase (periplasm, n-C18:0) (PGPP180pp), EC 3.1.3.27
   H2O + Phosphatidylglycerophosphate (dioctadecanoyl, n-C18:0) → Phosphatidylglycerol (dioctadecanoyl, n-C18:0) + Phosphate  (periplasm)
   Genes: KPN_00370 or KPN_01274

205. phosphatidylglycerol phosphate phosphatase (periplasm, n-C18:1) (PGPP181pp), EC 3.1.3.27
   H2O + Phosphatidylglycerophosphate (dioctadec-11-enoyl, n-C18:1) → Phosphatidylglycerol (dioctadec-11-enoyl, n-C18:1) + Phosphate  (periplasm)
   Genes: KPN_00370 or KPN_01274

206. Phospholipase A1 (phosphatidylethanolamine, n-C12:0) (periplasm) (PLIPA1E120pp)
   H2O + phosphatidylethanolamine (didodecanoyl, n-C12:0) → 2-Acyl-sn-glycero-3-phosphoethanolamine (n-C12:0) + Dodecanoate (n-C12:0) + H+  (periplasm)
   Genes: KPN_04316

207. Phospholipase A1 (phosphatidylethanolamine, n-C14:0) (periplasm) (PLIPA1E140pp)
   H2O + phosphatidylethanolamine (ditetradecanoyl, n-C14:0) → 2-Acyl-sn-glycero-3-phosphoethanolamine (n-C14:0) + H+ + tetradecanoate (n-C14:0)  (periplasm)
   Genes: KPN_04316

208. Phospholipase A1 (phosphatidylethanolamine, n-C14:1) (periplasm) (PLIPA1E141pp)
   H2O + phosphatidylethanolamine (ditetradec-7-enoyl, n-C14:1) → 2-Acyl-sn-glycero-3-phosphoethanolamine (n-C14:1) + H+ + tetradecenoate (n-C14:1)  (periplasm)
   Genes: KPN_04316

209. Phospholipase A1 (phosphatidylethanolamine, n-C16:0) (periplasm) (PLIPA1E160pp), EC 3.1.1.32
   H2O + phosphatidylethanolamine (dihexadecanoyl, n-C16:0) → 2-Acyl-sn-glycero-3-phosphoethanolamine (n-C16:0) + H+ + Hexadecanoate (n-C16:0)  (periplasm)
   Genes: KPN_04316

210. Phospholipase A1 (phosphatidylethanolamine, n-C16:1) (periplasm) (PLIPA1E161pp)
   H2O + phosphatidylethanolamine (dihexadec-9enoyl, n-C16:1) → 2-Acyl-sn-glycero-3-phosphoethanolamine (n-C16:1) + H+ + Hexadecenoate (n-C16:1)  (periplasm)
   Genes: KPN_04316

211. Phospholipase A1 (phosphatidylethanolamine, n-C18:0) (periplasm) (PLIPA1E180pp), EC 3.1.1.32
   H2O + phosphatidylethanolamine (dioctadecanoyl, n-C18:0) → 2-Acyl-sn-glycero-3-phosphoethanolamine (n-C18:0) + H+ + octadecanoate (n-C18:0)  (periplasm)
   Genes: KPN_04316

212. Phospholipase A1 (phosphatidylethanolamine, n-C18:1) (periplasm) (PLIPA1E181pp)
   H2O + phosphatidylethanolamine (dioctadec-11-enoyl, n-C18:1) → 2-Acyl-sn-glycero-3-phosphoethanolamine (n-C18:1) + H+ + octadecenoate (n-C18:1)  (periplasm)
   Genes: KPN_04316

213. Phospholipase A2 (phosphatidylethanolamine, n-C12:0) (periplasm) (PLIPA2E120pp)
   H2O + phosphatidylethanolamine (didodecanoyl, n-C12:0) → 1-Acyl-sn-glycero-3-phosphoethanolamine (n-C12:0) + Dodecanoate (n-C12:0) + H+  (periplasm)
   Genes: KPN_04316

214. Lysophospholipase L1 (2-acylglycerophosphoethanolamine, n-C12:0) (periplasm) (LPLIPAL1E120pp)
   1-Acyl-sn-glycero-3-phosphoethanolamine (n-C12:0) + H2O → Dodecanoate (n-C12:0) + sn-Glycero-3-phosphoethanolamine + H+  (periplasm)
   Genes: KPN_00472

215. Glycerophosphodiester phosphodiesterase (Glycerophosphoethanolamine) (GPDDA2pp), EC 3.1.4.2, 3.1.4.46
   sn-Glycero-3-phosphoethanolamine + H2O → Ethanolamine + Glycerol 3-phosphate + H+  (periplasm)
   Genes: KPN_02645

216. Phospholipase A2 (phosphatidylethanolamine, n-C14:0) (periplasm) (PLIPA2E140pp)
   H2O + phosphatidylethanolamine (ditetradecanoyl, n-C14:0) → 1-Acyl-sn-glycero-3-phosphoethanolamine (n-C14:0) + H+ + tetradecanoate (n-C14:0)  (periplasm)
   Genes: KPN_04316

217. Lysophospholipase L1 (2-acylglycerophosphoethanolamine, n-C14:0) (periplasm) (LPLIPAL1E140pp)
   1-Acyl-sn-glycero-3-phosphoethanolamine (n-C14:0) + H2O → sn-Glycero-3-phosphoethanolamine + H+ + tetradecanoate (n-C14:0)  (periplasm)
   Genes: KPN_00472

218. Phospholipase A2 (phosphatidylethanolamine, n-C14:1) (periplasm) (PLIPA2E141pp)
   H2O + phosphatidylethanolamine (ditetradec-7-enoyl, n-C14:1) → 1-Acyl-sn-glycero-3-phosphoethanolamine (n-C14:1) + H+ + tetradecenoate (n-C14:1)  (periplasm)
   Genes: KPN_04316

219. Lysophospholipase L1 (2-acylglycerophosphoethanolamine, n-C14:1) (periplasm) (LPLIPAL1E141pp)
   1-Acyl-sn-glycero-3-phosphoethanolamine (n-C14:1) + H2O → sn-Glycero-3-phosphoethanolamine + H+ + tetradecenoate (n-C14:1)  (periplasm)
   Genes: KPN_00472

220. Phospholipase A2 (phosphatidylethanolamine, n-C16:0) (periplasm) (PLIPA2E160pp)
   H2O + phosphatidylethanolamine (dihexadecanoyl, n-C16:0) → 1-Acyl-sn-glycero-3-phosphoethanolamine (n-C16:0) + H+ + Hexadecanoate (n-C16:0)  (periplasm)
   Genes: KPN_04316

221. Lysophospholipase L1 (2-acylglycerophosphoethanolamine, n-C16:0) (periplasm) (LPLIPAL1E160pp)
   1-Acyl-sn-glycero-3-phosphoethanolamine (n-C16:0) + H2O → sn-Glycero-3-phosphoethanolamine + H+ + Hexadecanoate (n-C16:0)  (periplasm)
   Genes: KPN_00472

222. Phospholipase A2 (phosphatidylethanolamine, n-C16:1) (periplasm) (PLIPA2E161pp)
   H2O + phosphatidylethanolamine (dihexadec-9enoyl, n-C16:1) → 1-Acyl-sn-glycero-3-phosphoethanolamine (n-C16:1) + H+ + Hexadecenoate (n-C16:1)  (periplasm)
   Genes: KPN_04316

223. Lysophospholipase L1 (2-acylglycerophosphoethanolamine, n-C16:1) (periplasm) (LPLIPAL1E161pp)
   1-Acyl-sn-glycero-3-phosphoethanolamine (n-C16:1) + H2O → sn-Glycero-3-phosphoethanolamine + H+ + Hexadecenoate (n-C16:1)  (periplasm)
   Genes: KPN_00472

224. Phospholipase A2 (phosphatidylethanolamine, n-C18:0) (periplasm) (PLIPA2E180pp)
   H2O + phosphatidylethanolamine (dioctadecanoyl, n-C18:0) → 1-Acyl-sn-glycero-3-phosphoethanolamine (n-C18:0) + H+ + octadecanoate (n-C18:0)  (periplasm)
   Genes: KPN_04316

225. Lysophospholipase L1 (2-acylglycerophosphoethanolamine, n-C18:0) (periplasm) (LPLIPAL1E180pp)
   1-Acyl-sn-glycero-3-phosphoethanolamine (n-C18:0) + H2O → sn-Glycero-3-phosphoethanolamine + H+ + octadecanoate (n-C18:0)  (periplasm)
   Genes: KPN_00472

226. Phospholipase A2 (phosphatidylethanolamine, n-C18:1) (periplasm) (PLIPA2E181pp)
   H2O + phosphatidylethanolamine (dioctadec-11-enoyl, n-C18:1) → 1-Acyl-sn-glycero-3-phosphoethanolamine (n-C18:1) + H+ + octadecenoate (n-C18:1)  (periplasm)
   Genes: KPN_04316

227. Lysophospholipase L1 (2-acylglycerophosphoethanolamine, n-C18:1) (periplasm) (LPLIPAL1E181pp)
   1-Acyl-sn-glycero-3-phosphoethanolamine (n-C18:1) + H2O → sn-Glycero-3-phosphoethanolamine + H+ + octadecenoate (n-C18:1)  (periplasm)
   Genes: KPN_00472